One subsystem of MGYG000313261.gff (ParkinsonLab/ChickenGIT_modeling), a genome-scale metabolic model of an organism or community that the file does not name: 9 reactions and 1 gene.

1. D-Fructose 6-phosphate:D-glyceraldehyde-3-phosphate glycolaldehyde transferase, EC 2.2.1.1
   Glyceraldehyde3-phosphate + D-fructose-6-phosphate ⇌ D-Xylulose5-phosphate + D-Erythrose4-phosphate  (cytosol)
   Genes: MGYG000313261_28_3631_1679

2. Sedoheptulose-7-phosphate:D-glyceraldehyde-3-phosphate glycolaldehyde transferase, EC 2.2.1.1
   Glyceraldehyde3-phosphate + Sedoheptulose7-phosphate ⇌ ribose-5-phosphate + D-Xylulose5-phosphate  (cytosol)
   Genes: MGYG000313261_28_3631_1679

3. sedoheptulose-7-phosphate:D-glyceraldehyde-3-phosphate glycolaldehydetransferase, EC 2.2.1.1
   ribose-5-phosphate + Aminofructose 6-phosphate ⇌ Sedoheptulose7-phosphate + Iminoerythrose 4-phosphate  (cytosol)
   Genes: MGYG000313261_28_3631_1679

4. D-Sedoheptulose-7-phosphate:thiamin diphosphate glycolaldehydetransferase, EC 2.2.1.1
   Sedoheptulose7-phosphate + TPP ⇌ ribose-5-phosphate + 2-(1,2-Dihydroxyethyl)-TPP  (cytosol)
   Genes: MGYG000313261_28_3631_1679

5. D-xylulose-5-phosphate:thiamin diphosphate glycolaldehydetransferase, EC 2.2.1.1
   D-Xylulose5-phosphate + TPP ⇌ Glyceraldehyde3-phosphate + 2-(1,2-Dihydroxyethyl)-TPP  (cytosol)
   Genes: MGYG000313261_28_3631_1679

6. Sedoheptulose-7-phosphate:D-glyceraldehyde-3-phosphate glycolaldehyde transferase, EC 2.2.1.1
   Glyceraldehyde3-phosphate + Sedoheptulose7-phosphate ⇌ D-Xylulose5-phosphate + alpha-D-Ribose 5-phosphate  (cytosol)
   Genes: MGYG000313261_28_3631_1679

7. beta-D-Fructose 6-phosphate:D-glyceraldehyde-3-phosphate glycolaldehyde transferase, EC 2.2.1.1
   Glyceraldehyde3-phosphate + 6-O-phosphonato-beta-D-fructofuranose ⇌ D-Xylulose5-phosphate + D-Erythrose4-phosphate  (cytosol)
   Genes: MGYG000313261_28_3631_1679

8. sedoheptulose-7-phosphate:D-glyceraldehyde-3-phosphate glycolaldehydetransferase, EC 2.2.1.1
   Aminofructose 6-phosphate + alpha-D-Ribose 5-phosphate ⇌ Sedoheptulose7-phosphate + Iminoerythrose 4-phosphate  (cytosol)
   Genes: MGYG000313261_28_3631_1679

9. D-Sedoheptulose-7-phosphate:thiamin diphosphate glycolaldehydetransferase, EC 2.2.1.1
   Sedoheptulose7-phosphate + TPP ⇌ 2-(1,2-Dihydroxyethyl)-TPP + alpha-D-Ribose 5-phosphate  (cytosol)
   Genes: MGYG000313261_28_3631_1679

Subsystem: pentose phosphate pathway (non-oxidative branch) II